RNA polymerase - Fusobacterium vincentii 3_1_27
KEGG pathway fnt03020
Organism: Fusobacterium vincentii 3_1_27 (Prokaryotes > Bacteria > Fusobacteriota > Fusobacterium)
Genes are placed on KEGG's reference pathway by orthology. The organism may not use every step.
Only part of this genome's gene assignments is listed here.
Class: Genetic Information Processing > Transcription

Genes:
  HMPREF0405_00497: DNA-directed RNA polymerase subunit alpha [K03040; EC 2.7.7.6]
  HMPREF0405_01971: DNA-directed RNA polymerase subunit beta [K03043; EC 2.7.7.6]
  HMPREF0405_01970: DNA-directed RNA polymerase subunit beta' [K03046; EC 2.7.7.6]
  HMPREF0405_01967: DNA-directed RNA polymerase, omega subunit [K03060; EC 2.7.7.6]
